One carbon pool by folate in Mycobacterium colombiense CECT 3035
Subsystem of 1041522.3 (emmamglass/ProbioticsAndWomensHealth), a genome-scale metabolic model of Mycobacterium colombiense CECT 3035. It holds 14 reactions and 11 genes.
The model file names no subsystems; reactions are grouped by the subsystem or pathway that their identifiers have in BiGG, VMH, KEGG or MetaCyc, so a group may be only a fragment of its pathway.
The model names genes by KEGG entries, such as mit:OCO_09730. These are probably homologs, not this organism's own genes.

1. 5-Formyltetrahydrofolate Cyclo-Ligase (rxn32228_c), EC 6.3.3.2
   5-Formyltetrahydrofolate + ATP => 5-10-Methenyltetrahydrofolate + ADP + Phosphate  (cytosol)
   Genes: mit:OCO_09730 or lpil:LIP_0154

2. N2-Formyl-N1-(5-phospho-D-ribosyl)glycinamide formyltransferase (rxn35343_c), EC 2.1.2.2
   2 H+ + Tetrahydrofolate + N-Formyl-GAR <=> GAR + H2O + 5-10-Methenyltetrahydrofolate  (cytosol)
   Genes: myo:OEM_09670 or mir:OCQ_47880

3. Methenyltetrahydrofolate Cyclohydrolase (rxn35246_c), EC 3.5.4.9
   H+ + 10-Formyltetrahydrofolate <=> H2O + 5-10-Methenyltetrahydrofolate  (cytosol)
   Genes: mav:MAV_4323

4. Methylenetetrahydrofolate Dehydrogenase (Nadp+) (rxn32777_c), EC 1.5.1.5
   NADPH + 5-10-Methenyltetrahydrofolate <=> NADP + 5-10-Methylenetetrahydrofolate  (cytosol)
   Genes: mav:MAV_4323

5. 5-Methyltetrahydrofolate:Nad+ Oxidoreductase (rxn35346_c), EC 1.5.1.20
   NADH + H+ + 5-10-Methylenetetrahydrofolate <=> NAD + 5-Methyltetrahydrofolate  (cytosol)
   Genes: bbar:RHAL1_02630

6. 5,10-methylenetetrahydrofolate reductase (FADH)-(NADP) (rxn31870_c), EC 1.5.1.20
   NADPH + H+ + 5-10-Methylenetetrahydrofolate <=> NADP + 5-Methyltetrahydrofolate  (cytosol)
   Genes: bbar:RHAL1_02630

7. 10-Formyltetrahydrofolate:L-methionyl-tRNA N-formyltransferase (rxn30128_c), EC 2.1.2.9
   L-Methionyl-tRNA + 10-Formyltetrahydrofolate <=> N-Formylmethionyl-tRNA + H+ + Tetrahydrofolate  (cytosol)
   Genes: mmal:CKJ54_14980 or tmr:Tmar_0918

8. 5,6,7,8-Tetrahydrofolate:Nadp+ Oxidoreductase (rxn12649_c), EC 1.5.1.3
   Folate + 2 NADPH + 2 H+ <=> 2 NADP + Tetrahydrofolate  (cytosol)
   Genes: mpa:MAP_2868c

9. 5,6,7,8-tetrahydrofolate:NADP+ oxidoreductase (rxn30104_c), EC 1.5.1.3
   NADP + Tetrahydrofolate <=> NADPH + H+ + Dihydrofolate  (cytosol)
   Genes: mpa:MAP_2868c

10. Dihydrofolate:NAD+ oxidoreductase (rxn01601_c), EC 1.5.1.3
   NAD + Dihydrofolate <=> NADH + H+ + Folate  (cytosol)
   Genes: mpa:MAP_2868c

11. 5,6,7,8-Tetrahydrofolate:NAD+ oxidoreductase (rxn14120_c), EC 1.5.1.3
   2 NAD + Tetrahydrofolate <=> 2 NADH + 2 H+ + Folate  (cytosol)
   Genes: mpa:MAP_2868c

12. Dihydrofolate:NADP+ oxidoreductase (rxn01602_c), EC 1.5.1.3
   NADP + Dihydrofolate <=> NADPH + H+ + Folate  (cytosol)
   Genes: mpa:MAP_2868c

13. 5,6,7,8-Tetrahydrofolate:NAD+ oxidoreductase (rxn32434_c), EC 1.5.1.3
   NADH + H+ + Dihydrofolate <=> NAD + Tetrahydrofolate  (cytosol)
   Genes: mpa:MAP_2868c

14. RXN-6321 (rxn24149_c), EC 2.1.2.10
   H+ + 5-Formyltetrahydrofolate => H2O + 5-10-Methenyltetrahydrofolate  (cytosol)
   Genes: mia:OCU_22490 or mmas:MYMAC_006077